Urea Cycle in Helicobacter pylori 26695
Subsystem of Helicobacter pylori 26695 (SystemsBioinformatics/cbmpy), a genome-scale metabolic model of Helicobacter pylori 26695. It holds 5 reactions and 7 genes.

1. Arginase, EC 3.5.3.1
   L-Arginine + H2O → Ornithine + Urea  (cytosol)
   Genes: HP1399

2. Ornithine carbamoyltransferase, EC 2.1.3.3
   Carbamoyl phosphate + Ornithine → L-Citrulline + H+ + Phosphate  (cytosol)

3. Argininosuccinate synthase, EC 6.3.4.5
   L-Aspartate + ATP + L-Citrulline → AMP + N(omega)-(L-Arginino)succinate + H+ + Diphosphate  (cytosol)

4. Argininosuccinate lyase, EC 4.3.2.1
   N(omega)-(L-Arginino)succinate ⇌ L-Arginine + Fumarate  (cytosol)

5. Urease, EC 3.5.1.5
   H2O + 2 H+ + Urea → CO2 + 2 Ammonium  (cytosol)
   Genes: ureE and HP0067 and HP0069 and HP0068 and HP0073 and ureB

Genes: HP1399, ureE, HP0067, HP0069, HP0068, HP0073, ureB